modelKMX_PH20 (edkerk/pcSecYeastSpecies): Reactions with no subsystem (part 98 of 106)
Organism: an organism or community that the file does not name
17129 reactions and 738 genes.

16561. KLMA_40189 folding into c
   KLMA 40189 peptide => KLMA 40189 folding  (cytoplasm)

16562. KLMA_40189 Misfolding
   KLMA 40189 folding => KLMA 40189 misfolding  (cytoplasm)

16563. KLMA_40189 Misfolding
   KLMA 40189 misfolding => KLMA 40189 subunit  (cytoplasm)

16564. r_KLMA_40189_subunit_degradation
   87 ATP + 87 H2O + KLMA 40189 subunit => 87 H+ + 87 ADP + 87 phosphate + 6 L-glycine + 3 L-serine + 6 L-glutamate + L-glutamine + 3 L-aspartate + 2 L-alanine + L-asparagine + 10 L-arginine + 7 L-threonine + 3 L-methionine + 6 L-leucine + 10 L-valine + 3 L-isoleucine + 4 L-lysine + 2 L-proline + L-phenylalanine  (cytoplasm)

16565. KLMA_40274 folding into c
   KLMA 40274 peptide => KLMA 40274 folding  (cytoplasm)

16566. KLMA_40274 Misfolding
   KLMA 40274 folding => KLMA 40274 misfolding  (cytoplasm)

16567. KLMA_40274 Misfolding
   KLMA 40274 misfolding => KLMA 40274 subunit  (cytoplasm)

16568. r_KLMA_40274_subunit_degradation
   1914 ATP + 1914 H2O + KLMA 40274 subunit => 1914 H+ + 1914 ADP + 1914 phosphate + 84 L-glycine + 121 L-serine + 114 L-glutamate + 62 L-glutamine + 85 L-aspartate + 79 L-alanine + 73 L-asparagine + 74 L-arginine + 55 L-threonine + 5 L-cysteine + 13 L-tryptophan + 31 L-methionine + 133 L-leucine + 84 L-valine + 93 L-isoleucine + 123 L-lysine + 75 L-proline + 36 L-histidine + 77 L-phenylalanine + 57 L-tyrosine  (cytoplasm)

16569. KLMA_40393 folding into c
   KLMA 40393 peptide => KLMA 40393 folding  (cytoplasm)

16570. KLMA_40393 Misfolding
   KLMA 40393 folding => KLMA 40393 misfolding  (cytoplasm)

16571. KLMA_40393 Misfolding
   KLMA 40393 misfolding => KLMA 40393 subunit  (cytoplasm)

16572. r_KLMA_40393_subunit_degradation
   184 ATP + 184 H2O + KLMA 40393 subunit => 184 H+ + 184 ADP + 184 phosphate + 5 L-glycine + 7 L-serine + 5 L-glutamate + 3 L-glutamine + 6 L-aspartate + 17 L-alanine + 8 L-asparagine + 7 L-arginine + 12 L-threonine + 3 L-methionine + 12 L-leucine + 14 L-valine + 6 L-isoleucine + 21 L-lysine + 6 L-proline + L-histidine + 2 L-phenylalanine + 8 L-tyrosine  (cytoplasm)

16573. KLMA_40405 folding into c
   KLMA 40405 peptide => KLMA 40405 folding  (cytoplasm)

16574. KLMA_40405 Misfolding
   KLMA 40405 folding => KLMA 40405 misfolding  (cytoplasm)

16575. KLMA_40405 Misfolding
   KLMA 40405 misfolding => KLMA 40405 subunit  (cytoplasm)

16576. r_KLMA_40405_subunit_degradation
   175 ATP + 175 H2O + KLMA 40405 subunit => 175 H+ + 175 ADP + 175 phosphate + 10 L-glycine + 8 L-serine + 7 L-glutamate + 5 L-glutamine + 6 L-aspartate + 15 L-alanine + 6 L-asparagine + 14 L-arginine + 4 L-threonine + 2 L-methionine + 9 L-leucine + 13 L-valine + 4 L-isoleucine + 18 L-lysine + 3 L-proline + L-histidine + 7 L-phenylalanine + 4 L-tyrosine  (cytoplasm)

16577. KLMA_40415 folding into c
   KLMA 40415 peptide => KLMA 40415 folding  (cytoplasm)

16578. KLMA_40415 Misfolding
   KLMA 40415 folding => KLMA 40415 misfolding  (cytoplasm)

16579. KLMA_40415 Misfolding
   KLMA 40415 misfolding => KLMA 40415 subunit  (cytoplasm)

16580. r_KLMA_40415_subunit_degradation
   903 ATP + 903 H2O + KLMA 40415 subunit => 903 H+ + 903 ADP + 903 phosphate + 36 L-glycine + 75 L-serine + 38 L-glutamate + 48 L-glutamine + 42 L-aspartate + 40 L-alanine + 59 L-asparagine + 26 L-arginine + 33 L-threonine + 10 L-cysteine + 3 L-tryptophan + 18 L-methionine + 44 L-leucine + 32 L-valine + 24 L-isoleucine + 51 L-lysine + 32 L-proline + 43 L-histidine + 21 L-phenylalanine + 21 L-tyrosine  (cytoplasm)

16581. KLMA_40432 folding into c
   KLMA 40432 peptide => KLMA 40432 folding  (cytoplasm)

16582. KLMA_40432 Misfolding
   KLMA 40432 folding => KLMA 40432 misfolding  (cytoplasm)

16583. KLMA_40432 Misfolding
   KLMA 40432 misfolding => KLMA 40432 subunit  (cytoplasm)

16584. r_KLMA_40432_subunit_degradation
   669 ATP + 669 H2O + KLMA 40432 subunit => 669 H+ + 669 ADP + 669 phosphate + 16 L-glycine + 32 L-serine + 42 L-glutamate + 32 L-glutamine + 36 L-aspartate + 30 L-alanine + 24 L-asparagine + 29 L-arginine + 30 L-threonine + 15 L-cysteine + 6 L-tryptophan + 15 L-methionine + 46 L-leucine + 40 L-valine + 29 L-isoleucine + 30 L-lysine + 17 L-proline + 13 L-histidine + 17 L-phenylalanine + 17 L-tyrosine  (cytoplasm)

16585. KLMA_40443 folding into c
   KLMA 40443 peptide => KLMA 40443 folding  (cytoplasm)

16586. KLMA_40443 Misfolding
   KLMA 40443 folding => KLMA 40443 misfolding  (cytoplasm)

16587. KLMA_40443 Misfolding
   KLMA 40443 misfolding => KLMA 40443 subunit  (cytoplasm)

16588. r_KLMA_40443_subunit_degradation
   263 ATP + 263 H2O + KLMA 40443 subunit => 263 H+ + 263 ADP + 263 phosphate + 7 L-glycine + 9 L-serine + 13 L-glutamate + 8 L-glutamine + 7 L-aspartate + 18 L-alanine + 9 L-asparagine + 14 L-arginine + 9 L-threonine + L-cysteine + L-tryptophan + 2 L-methionine + 29 L-leucine + 15 L-valine + 7 L-isoleucine + 22 L-lysine + 10 L-proline + 3 L-histidine + 15 L-phenylalanine + 5 L-tyrosine  (cytoplasm)

16589. KLMA_40444 folding into c
   KLMA 40444 peptide => KLMA 40444 folding  (cytoplasm)

16590. KLMA_40444 Misfolding
   KLMA 40444 folding => KLMA 40444 misfolding  (cytoplasm)

16591. KLMA_40444 Misfolding
   KLMA 40444 misfolding => KLMA 40444 subunit  (cytoplasm)

16592. r_KLMA_40444_subunit_degradation
   542 ATP + 542 H2O + KLMA 40444 subunit => 542 H+ + 542 ADP + 542 phosphate + 24 L-glycine + 23 L-serine + 73 L-glutamate + 10 L-glutamine + 43 L-aspartate + 26 L-alanine + 11 L-asparagine + 10 L-arginine + 19 L-threonine + L-cysteine + L-tryptophan + 5 L-methionine + 27 L-leucine + 26 L-valine + 18 L-isoleucine + 52 L-lysine + 26 L-proline + L-histidine + 11 L-phenylalanine + 11 L-tyrosine  (cytoplasm)

16593. KLMA_40452 folding into c
   KLMA 40452 peptide => KLMA 40452 folding  (cytoplasm)

16594. KLMA_40452 Misfolding
   KLMA 40452 folding => KLMA 40452 misfolding  (cytoplasm)

16595. KLMA_40452 Misfolding
   KLMA 40452 misfolding => KLMA 40452 subunit  (cytoplasm)

16596. r_KLMA_40452_subunit_degradation
   148 ATP + 148 H2O + KLMA 40452 subunit => 148 H+ + 148 ADP + 148 phosphate + 6 L-glycine + 4 L-serine + 9 L-glutamate + 2 L-glutamine + 7 L-aspartate + 8 L-alanine + 4 L-asparagine + 11 L-arginine + 4 L-threonine + L-tryptophan + 4 L-methionine + 9 L-leucine + 13 L-valine + 5 L-isoleucine + 14 L-lysine + 5 L-proline + 3 L-histidine + 4 L-phenylalanine + 2 L-tyrosine  (cytoplasm)

16597. KLMA_40465 folding into c
   KLMA 40465 peptide => KLMA 40465 folding  (cytoplasm)

16598. KLMA_40465 Misfolding
   KLMA 40465 folding => KLMA 40465 misfolding  (cytoplasm)

16599. KLMA_40465 Misfolding
   KLMA 40465 misfolding => KLMA 40465 subunit  (cytoplasm)

16600. r_KLMA_40465_subunit_degradation
   1011 ATP + 1011 H2O + KLMA 40465 subunit => 1011 H+ + 1011 ADP + 1011 phosphate + 52 L-glycine + 70 L-serine + 59 L-glutamate + 18 L-glutamine + 49 L-aspartate + 60 L-alanine + 31 L-asparagine + 38 L-arginine + 40 L-threonine + 11 L-cysteine + L-tryptophan + 18 L-methionine + 80 L-leucine + 51 L-valine + 60 L-isoleucine + 53 L-lysine + 42 L-proline + 9 L-histidine + 23 L-phenylalanine + 14 L-tyrosine  (cytoplasm)

16601. KLMA_40482 folding into c
   KLMA 40482 peptide => KLMA 40482 folding  (cytoplasm)

16602. KLMA_40482 Misfolding
   KLMA 40482 folding => KLMA 40482 misfolding  (cytoplasm)

16603. KLMA_40482 Misfolding
   KLMA 40482 misfolding => KLMA 40482 subunit  (cytoplasm)

16604. r_KLMA_40482_subunit_degradation
   339 ATP + 339 H2O + KLMA 40482 subunit => 339 H+ + 339 ADP + 339 phosphate + 24 L-glycine + 7 L-serine + 11 L-glutamate + 3 L-glutamine + 16 L-aspartate + 14 L-alanine + 10 L-asparagine + 25 L-arginine + 16 L-threonine + L-cysteine + 2 L-tryptophan + 4 L-methionine + 25 L-leucine + 24 L-valine + 15 L-isoleucine + 24 L-lysine + 13 L-proline + 11 L-histidine + 10 L-phenylalanine + 7 L-tyrosine  (cytoplasm)

16605. KLMA_40493 folding into c
   KLMA 40493 peptide => KLMA 40493 folding  (cytoplasm)

16606. KLMA_40493 Misfolding
   KLMA 40493 folding => KLMA 40493 misfolding  (cytoplasm)

16607. KLMA_40493 Misfolding
   KLMA 40493 misfolding => KLMA 40493 subunit  (cytoplasm)

16608. r_KLMA_40493_subunit_degradation
   322 ATP + 322 H2O + KLMA 40493 subunit => 322 H+ + 322 ADP + 322 phosphate + 14 L-glycine + 19 L-serine + 23 L-glutamate + 14 L-glutamine + 12 L-aspartate + 19 L-alanine + 17 L-asparagine + 14 L-arginine + 15 L-threonine + L-cysteine + 7 L-methionine + 22 L-leucine + 18 L-valine + 16 L-isoleucine + 10 L-lysine + 9 L-proline + 4 L-histidine + 12 L-phenylalanine + 3 L-tyrosine  (cytoplasm)

16609. KLMA_40522 signal peptide recognition
   KLMA 40522 peptide => KLMA 40522 translocate 1  (cytoplasm)

16610. KLMA_40522 signal peptide recognition
   KLMA 40522 translocate 1 => KLMA 40522 translocate 2  (cytoplasm)

16611. Biding of KLMA_40522-SRPC-SRC to the translocator SEC61C SRCPC and SRC dissociation
   2 H2O + 2 GTP + KLMA 40522 translocate 2 => H+ + 2 phosphate + 2 GDP + KLMA 40522 translocate 3  (cytoplasm)

16612. Biding of KLMA_40522-SRPC-SRC to the translocator SEC61C alternative SRCPC and SRC dissociation
   2 H2O + 2 GTP + KLMA 40522 translocate 2 => H+ + 2 phosphate + 2 GDP + KLMA 40522 translocate 3  (cytoplasm)

16613. KLMA_40530 folding into c
   KLMA 40530 peptide => KLMA 40530 folding  (cytoplasm)

16614. KLMA_40530 Misfolding
   KLMA 40530 folding => KLMA 40530 misfolding  (cytoplasm)

16615. KLMA_40530 Misfolding
   KLMA 40530 misfolding => KLMA 40530 subunit  (cytoplasm)

16616. r_KLMA_40530_subunit_degradation
   227 ATP + 227 H2O + KLMA 40530 subunit => 227 H+ + 227 ADP + 227 phosphate + 11 L-glycine + 14 L-serine + 4 L-glutamate + 17 L-glutamine + 10 L-aspartate + 9 L-alanine + 11 L-asparagine + 5 L-arginine + 11 L-threonine + 3 L-cysteine + 2 L-tryptophan + 6 L-methionine + 13 L-leucine + 17 L-valine + 9 L-isoleucine + 8 L-lysine + 9 L-proline + 4 L-histidine + 10 L-phenylalanine + 3 L-tyrosine  (cytoplasm)

16617. KLMA_40558 folding into c
   KLMA 40558 peptide => KLMA 40558 folding  (cytoplasm)

16618. KLMA_40558 Misfolding
   KLMA 40558 folding => KLMA 40558 misfolding  (cytoplasm)

16619. KLMA_40558 Misfolding
   KLMA 40558 misfolding => KLMA 40558 subunit  (cytoplasm)

16620. r_KLMA_40558_subunit_degradation
   282 ATP + 282 H2O + KLMA 40558 subunit => 282 H+ + 282 ADP + 282 phosphate + 9 L-glycine + 16 L-serine + 9 L-glutamate + 8 L-glutamine + 12 L-aspartate + 12 L-alanine + 13 L-asparagine + 8 L-arginine + 8 L-threonine + 4 L-cysteine + L-tryptophan + 6 L-methionine + 27 L-leucine + 23 L-valine + 8 L-isoleucine + 29 L-lysine + 9 L-proline + 2 L-histidine + 8 L-phenylalanine + 6 L-tyrosine  (cytoplasm)

16621. KLMA_40577 folding into c
   KLMA 40577 peptide => KLMA 40577 folding  (cytoplasm)

16622. KLMA_40577 Misfolding
   KLMA 40577 folding => KLMA 40577 misfolding  (cytoplasm)

16623. KLMA_40577 Misfolding
   KLMA 40577 misfolding => KLMA 40577 subunit  (cytoplasm)

16624. r_KLMA_40577_subunit_degradation
   189 ATP + 189 H2O + KLMA 40577 subunit => 189 H+ + 189 ADP + 189 phosphate + 10 L-glycine + 5 L-serine + 7 L-glutamate + 8 L-glutamine + 8 L-aspartate + 6 L-alanine + 9 L-asparagine + 17 L-arginine + 9 L-threonine + L-cysteine + 2 L-tryptophan + 3 L-methionine + 16 L-leucine + 11 L-valine + 8 L-isoleucine + 11 L-lysine + 2 L-proline + 7 L-histidine + 3 L-phenylalanine + 4 L-tyrosine  (cytoplasm)

16625. KLMA_40581 folding into c
   KLMA 40581 peptide => KLMA 40581 folding  (cytoplasm)

16626. KLMA_40581 Misfolding
   KLMA 40581 folding => KLMA 40581 misfolding  (cytoplasm)

16627. KLMA_40581 Misfolding
   KLMA 40581 misfolding => KLMA 40581 subunit  (cytoplasm)

16628. r_KLMA_40581_subunit_degradation
   176 ATP + 176 H2O + KLMA 40581 subunit => 176 H+ + 176 ADP + 176 phosphate + 4 L-glycine + 12 L-serine + 8 L-glutamate + 7 L-glutamine + 7 L-aspartate + 7 L-alanine + 6 L-asparagine + 14 L-arginine + 9 L-threonine + L-cysteine + 4 L-methionine + 14 L-leucine + 10 L-valine + 7 L-isoleucine + 13 L-lysine + 4 L-proline + 2 L-histidine + 3 L-phenylalanine + 5 L-tyrosine  (cytoplasm)

16629. KLMA_40609 folding into c
   KLMA 40609 peptide => KLMA 40609 folding  (cytoplasm)

16630. KLMA_40609 Misfolding
   KLMA 40609 folding => KLMA 40609 misfolding  (cytoplasm)

16631. KLMA_40609 Misfolding
   KLMA 40609 misfolding => KLMA 40609 subunit  (cytoplasm)

16632. r_KLMA_40609_subunit_degradation
   512 ATP + 512 H2O + KLMA 40609 subunit => 512 H+ + 512 ADP + 512 phosphate + 13 L-glycine + 27 L-serine + 29 L-glutamate + 26 L-glutamine + 31 L-aspartate + 16 L-alanine + 18 L-asparagine + 17 L-arginine + 17 L-threonine + 3 L-cysteine + 5 L-tryptophan + 5 L-methionine + 55 L-leucine + 22 L-valine + 29 L-isoleucine + 30 L-lysine + 9 L-proline + 9 L-histidine + 21 L-phenylalanine + 13 L-tyrosine  (cytoplasm)

16633. KLMA_50008 folding into c
   KLMA 50008 peptide => KLMA 50008 folding  (cytoplasm)

16634. KLMA_50008 Misfolding
   KLMA 50008 folding => KLMA 50008 misfolding  (cytoplasm)

16635. KLMA_50008 Misfolding
   KLMA 50008 misfolding => KLMA 50008 subunit  (cytoplasm)

16636. r_KLMA_50008_subunit_degradation
   174 ATP + 174 H2O + KLMA 50008 subunit => 174 H+ + 174 ADP + 174 phosphate + 11 L-glycine + 7 L-serine + 13 L-glutamate + 8 L-glutamine + 8 L-aspartate + 13 L-alanine + 4 L-asparagine + 7 L-arginine + 6 L-threonine + 2 L-tryptophan + 2 L-methionine + 16 L-leucine + 20 L-valine + 5 L-isoleucine + 8 L-lysine + 2 L-proline + 2 L-histidine + L-phenylalanine  (cytoplasm)

16637. KLMA_50072 folding into c
   KLMA 50072 peptide => KLMA 50072 folding  (cytoplasm)

16638. KLMA_50072 Misfolding
   KLMA 50072 folding => KLMA 50072 misfolding  (cytoplasm)

16639. KLMA_50072 Misfolding
   KLMA 50072 misfolding => KLMA 50072 subunit  (cytoplasm)

16640. r_KLMA_50072_subunit_degradation
   540 ATP + 540 H2O + KLMA 50072 subunit => 540 H+ + 540 ADP + 540 phosphate + 18 L-glycine + 18 L-serine + 67 L-glutamate + 26 L-glutamine + 22 L-aspartate + 27 L-alanine + 20 L-asparagine + 19 L-arginine + 20 L-threonine + 6 L-cysteine + 3 L-tryptophan + 11 L-methionine + 36 L-leucine + 17 L-valine + 12 L-isoleucine + 45 L-lysine + 13 L-proline + 9 L-histidine + 13 L-phenylalanine + 15 L-tyrosine  (cytoplasm)

16641. KLMA_50143 folding into c
   KLMA 50143 peptide => KLMA 50143 folding  (cytoplasm)

16642. KLMA_50143 Misfolding
   KLMA 50143 folding => KLMA 50143 misfolding  (cytoplasm)

16643. KLMA_50143 Misfolding
   KLMA 50143 misfolding => KLMA 50143 subunit  (cytoplasm)

16644. r_KLMA_50143_subunit_degradation
   525 ATP + 525 H2O + KLMA 50143 subunit => 525 H+ + 525 ADP + 525 phosphate + 26 L-glycine + 26 L-serine + 34 L-glutamate + 14 L-glutamine + 21 L-aspartate + 23 L-alanine + 14 L-asparagine + 26 L-arginine + 18 L-threonine + 4 L-cysteine + 14 L-methionine + 36 L-leucine + 41 L-valine + 30 L-isoleucine + 36 L-lysine + 16 L-proline + 8 L-histidine + 11 L-phenylalanine + 7 L-tyrosine  (cytoplasm)

16645. KLMA_50146 folding into c
   KLMA 50146 peptide => KLMA 50146 folding  (cytoplasm)

16646. KLMA_50146 Misfolding
   KLMA 50146 folding => KLMA 50146 misfolding  (cytoplasm)

16647. KLMA_50146 Misfolding
   KLMA 50146 misfolding => KLMA 50146 subunit  (cytoplasm)

16648. r_KLMA_50146_subunit_degradation
   358 ATP + 358 H2O + KLMA 50146 subunit => 358 H+ + 358 ADP + 358 phosphate + 17 L-glycine + 26 L-serine + 27 L-glutamate + 12 L-glutamine + 21 L-aspartate + 14 L-alanine + 7 L-asparagine + 11 L-arginine + 14 L-threonine + 9 L-cysteine + 4 L-tryptophan + 4 L-methionine + 24 L-leucine + 7 L-valine + 14 L-isoleucine + 19 L-lysine + 13 L-proline + 6 L-histidine + 14 L-phenylalanine + 14 L-tyrosine  (cytoplasm)

16649. KLMA_50157 folding into c
   KLMA 50157 peptide => KLMA 50157 folding  (cytoplasm)

16650. KLMA_50157 Misfolding
   KLMA 50157 folding => KLMA 50157 misfolding  (cytoplasm)

16651. KLMA_50157 Misfolding
   KLMA 50157 misfolding => KLMA 50157 subunit  (cytoplasm)

16652. r_KLMA_50157_subunit_degradation
   319 ATP + 319 H2O + KLMA 50157 subunit => 319 H+ + 319 ADP + 319 phosphate + 15 L-glycine + 17 L-serine + 17 L-glutamate + 9 L-glutamine + 15 L-aspartate + 21 L-alanine + 7 L-asparagine + 11 L-arginine + 16 L-threonine + 5 L-cysteine + L-tryptophan + 4 L-methionine + 18 L-leucine + 15 L-valine + 17 L-isoleucine + 19 L-lysine + 12 L-proline + 3 L-histidine + 12 L-phenylalanine + 13 L-tyrosine  (cytoplasm)

16653. KLMA_50170 folding into c
   KLMA 50170 peptide => KLMA 50170 folding  (cytoplasm)

16654. KLMA_50170 Misfolding
   KLMA 50170 folding => KLMA 50170 misfolding  (cytoplasm)

16655. KLMA_50170 Misfolding
   KLMA 50170 misfolding => KLMA 50170 subunit  (cytoplasm)

16656. r_KLMA_50170_subunit_degradation
   331 ATP + 331 H2O + KLMA 50170 subunit => 331 H+ + 331 ADP + 331 phosphate + 13 L-glycine + 17 L-serine + 17 L-glutamate + 11 L-glutamine + 12 L-aspartate + 15 L-alanine + 13 L-asparagine + 16 L-arginine + 16 L-threonine + L-cysteine + 2 L-tryptophan + 4 L-methionine + 25 L-leucine + 24 L-valine + 14 L-isoleucine + 33 L-lysine + 5 L-proline + 5 L-histidine + 10 L-phenylalanine + 3 L-tyrosine  (cytoplasm)

16657. KLMA_50194 signal peptide recognition
   KLMA 50194 peptide => KLMA 50194 translocate 1  (cytoplasm)

16658. KLMA_50194 signal peptide recognition
   KLMA 50194 translocate 1 => KLMA 50194 translocate 2  (cytoplasm)

16659. Biding of KLMA_50194-SRPC-SRC to the translocator SEC61C SRCPC and SRC dissociation
   2 H2O + 2 GTP + KLMA 50194 translocate 2 => H+ + 2 phosphate + 2 GDP + KLMA 50194 translocate 3  (cytoplasm)

16660. Biding of KLMA_50194-SRPC-SRC to the translocator SEC61C alternative SRCPC and SRC dissociation
   2 H2O + 2 GTP + KLMA 50194 translocate 2 => H+ + 2 phosphate + 2 GDP + KLMA 50194 translocate 3  (cytoplasm)

16661. KLMA_50200 folding into c
   KLMA 50200 peptide => KLMA 50200 folding  (cytoplasm)

16662. KLMA_50200 Misfolding
   KLMA 50200 folding => KLMA 50200 misfolding  (cytoplasm)

16663. KLMA_50200 Misfolding
   KLMA 50200 misfolding => KLMA 50200 subunit  (cytoplasm)

16664. r_KLMA_50200_subunit_degradation
   404 ATP + 404 H2O + KLMA 50200 subunit => 404 H+ + 404 ADP + 404 phosphate + 21 L-glycine + 20 L-serine + 25 L-glutamate + 7 L-glutamine + 19 L-aspartate + 38 L-alanine + 14 L-asparagine + 10 L-arginine + 11 L-threonine + L-cysteine + L-tryptophan + 7 L-methionine + 22 L-leucine + 36 L-valine + 18 L-isoleucine + 20 L-lysine + 14 L-proline + 3 L-histidine + 14 L-phenylalanine + 11 L-tyrosine  (cytoplasm)

16665. KLMA_50210 folding into c
   KLMA 50210 peptide => KLMA 50210 folding  (cytoplasm)

16666. KLMA_50210 Misfolding
   KLMA 50210 folding => KLMA 50210 misfolding  (cytoplasm)

16667. KLMA_50210 Misfolding
   KLMA 50210 misfolding => KLMA 50210 subunit  (cytoplasm)

16668. r_KLMA_50210_subunit_degradation
   140 ATP + 140 H2O + KLMA 50210 subunit => 140 H+ + 140 ADP + 140 phosphate + 5 L-glycine + 10 L-serine + 5 L-glutamate + 4 L-glutamine + 4 L-aspartate + 16 L-alanine + L-asparagine + 6 L-arginine + 2 L-threonine + L-tryptophan + 4 L-methionine + 7 L-leucine + 8 L-valine + 4 L-isoleucine + 19 L-lysine + 4 L-proline + 4 L-histidine + 2 L-phenylalanine + 3 L-tyrosine  (cytoplasm)

16669. KLMA_50245 folding into c
   KLMA 50245 peptide => KLMA 50245 folding  (cytoplasm)

16670. KLMA_50245 Misfolding
   KLMA 50245 folding => KLMA 50245 misfolding  (cytoplasm)

16671. KLMA_50245 Misfolding
   KLMA 50245 misfolding => KLMA 50245 subunit  (cytoplasm)

16672. r_KLMA_50245_subunit_degradation
   471 ATP + 471 H2O + KLMA 50245 subunit => 471 H+ + 471 ADP + 471 phosphate + 26 L-glycine + 33 L-serine + 12 L-glutamate + 16 L-glutamine + 10 L-aspartate + 41 L-alanine + 18 L-asparagine + 25 L-arginine + 21 L-threonine + L-cysteine + 5 L-tryptophan + 5 L-methionine + 27 L-leucine + 36 L-valine + 16 L-isoleucine + 32 L-lysine + 17 L-proline + 8 L-histidine + 9 L-phenylalanine + 6 L-tyrosine  (cytoplasm)

16673. KLMA_50262 folding into c
   KLMA 50262 peptide => KLMA 50262 folding  (cytoplasm)

16674. KLMA_50262 Misfolding
   KLMA 50262 folding => KLMA 50262 misfolding  (cytoplasm)

16675. KLMA_50262 Misfolding
   KLMA 50262 misfolding => KLMA 50262 subunit  (cytoplasm)

16676. r_KLMA_50262_subunit_degradation
   169 ATP + 169 H2O + KLMA 50262 subunit => 169 H+ + 169 ADP + 169 phosphate + 10 L-glycine + 8 L-serine + 6 L-glutamate + 5 L-glutamine + 5 L-aspartate + 8 L-alanine + 7 L-asparagine + 8 L-arginine + 6 L-threonine + L-cysteine + L-tryptophan + 4 L-methionine + 10 L-leucine + 12 L-valine + 12 L-isoleucine + 11 L-lysine + 3 L-proline + 5 L-histidine + 5 L-phenylalanine + 4 L-tyrosine  (cytoplasm)

16677. KLMA_50264 folding into c
   KLMA 50264 peptide => KLMA 50264 folding  (cytoplasm)

16678. KLMA_50264 Misfolding
   KLMA 50264 folding => KLMA 50264 misfolding  (cytoplasm)

16679. KLMA_50264 Misfolding
   KLMA 50264 misfolding => KLMA 50264 subunit  (cytoplasm)

16680. r_KLMA_50264_subunit_degradation
   174 ATP + 174 H2O + KLMA 50264 subunit => 174 H+ + 174 ADP + 174 phosphate + 15 L-glycine + 9 L-serine + 4 L-glutamate + 3 L-glutamine + 8 L-aspartate + 18 L-alanine + 3 L-asparagine + 15 L-arginine + 10 L-threonine + L-cysteine + 4 L-methionine + 6 L-leucine + 11 L-valine + 7 L-isoleucine + 9 L-lysine + 5 L-proline + 2 L-histidine + 4 L-phenylalanine + L-tyrosine  (cytoplasm)

16681. KLMA_50288 folding into c
   KLMA 50288 peptide => KLMA 50288 folding  (cytoplasm)

16682. KLMA_50288 Misfolding
   KLMA 50288 folding => KLMA 50288 misfolding  (cytoplasm)

16683. KLMA_50288 Misfolding
   KLMA 50288 misfolding => KLMA 50288 subunit  (cytoplasm)

16684. r_KLMA_50288_subunit_degradation
   137 ATP + 137 H2O + KLMA 50288 subunit => 137 H+ + 137 ADP + 137 phosphate + 5 L-glycine + 5 L-serine + 8 L-glutamate + 8 L-glutamine + 4 L-aspartate + 4 L-alanine + 4 L-asparagine + 3 L-arginine + 6 L-threonine + L-tryptophan + 2 L-methionine + 11 L-leucine + 7 L-valine + 4 L-isoleucine + 12 L-lysine + 5 L-proline + 3 L-histidine + 4 L-phenylalanine + 11 L-tyrosine  (cytoplasm)

16685. KLMA_50418 folding into c
   KLMA 50418 peptide => KLMA 50418 folding  (cytoplasm)

16686. KLMA_50418 Misfolding
   KLMA 50418 folding => KLMA 50418 misfolding  (cytoplasm)

16687. KLMA_50418 Misfolding
   KLMA 50418 misfolding => KLMA 50418 subunit  (cytoplasm)

16688. r_KLMA_50418_subunit_degradation
   530 ATP + 530 H2O + KLMA 50418 subunit => 530 H+ + 530 ADP + 530 phosphate + 18 L-glycine + 29 L-serine + 41 L-glutamate + 14 L-glutamine + 24 L-aspartate + 31 L-alanine + 15 L-asparagine + 18 L-arginine + 27 L-threonine + 2 L-cysteine + 3 L-tryptophan + 8 L-methionine + 48 L-leucine + 20 L-valine + 21 L-isoleucine + 32 L-lysine + 11 L-proline + 8 L-histidine + 15 L-phenylalanine + 24 L-tyrosine  (cytoplasm)

16689. KLMA_50466 folding into c
   KLMA 50466 peptide => KLMA 50466 folding  (cytoplasm)

16690. KLMA_50466 Misfolding
   KLMA 50466 folding => KLMA 50466 misfolding  (cytoplasm)

16691. KLMA_50466 Misfolding
   KLMA 50466 misfolding => KLMA 50466 subunit  (cytoplasm)

16692. r_KLMA_50466_subunit_degradation
   559 ATP + 559 H2O + KLMA 50466 subunit => 559 H+ + 559 ADP + 559 phosphate + 39 L-glycine + 34 L-serine + 35 L-glutamate + 12 L-glutamine + 28 L-aspartate + 25 L-alanine + 30 L-asparagine + 3 L-arginine + 20 L-threonine + 10 L-cysteine + 8 L-tryptophan + 15 L-methionine + 36 L-leucine + 43 L-valine + 24 L-isoleucine + 19 L-lysine + 16 L-proline + 11 L-histidine + 18 L-phenylalanine + 5 L-tyrosine  (cytoplasm)

16693. KLMA_50473 folding into c
   KLMA 50473 peptide => KLMA 50473 folding  (cytoplasm)

16694. KLMA_50473 Misfolding
   KLMA 50473 folding => KLMA 50473 misfolding  (cytoplasm)

16695. KLMA_50473 Misfolding
   KLMA 50473 misfolding => KLMA 50473 subunit  (cytoplasm)

16696. r_KLMA_50473_subunit_degradation
   330 ATP + 330 H2O + KLMA 50473 subunit => 330 H+ + 330 ADP + 330 phosphate + 35 L-glycine + 14 L-serine + 8 L-glutamate + 8 L-glutamine + 9 L-aspartate + 24 L-alanine + 12 L-asparagine + 25 L-arginine + 10 L-threonine + L-tryptophan + 3 L-methionine + 16 L-leucine + 19 L-valine + 18 L-isoleucine + 20 L-lysine + 11 L-proline + 10 L-histidine + 5 L-phenylalanine + 7 L-tyrosine  (cytoplasm)

16697. KLMA_50474 folding into c
   KLMA 50474 peptide => KLMA 50474 folding  (cytoplasm)

16698. KLMA_50474 Misfolding
   KLMA 50474 folding => KLMA 50474 misfolding  (cytoplasm)

16699. KLMA_50474 Misfolding
   KLMA 50474 misfolding => KLMA 50474 subunit  (cytoplasm)

16700. r_KLMA_50474_subunit_degradation
   87 ATP + 87 H2O + KLMA 50474 subunit => 87 H+ + 87 ADP + 87 phosphate + 3 L-glycine + 2 L-serine + 3 L-glutamate + L-glutamine + L-aspartate + 11 L-alanine + 4 L-asparagine + 4 L-arginine + 4 L-threonine + 3 L-methionine + 3 L-leucine + L-valine + L-isoleucine + 15 L-lysine + 2 L-proline + 5 L-histidine + 3 L-phenylalanine + 2 L-tyrosine  (cytoplasm)

16701. KLMA_50616 folding into c
   KLMA 50616 peptide => KLMA 50616 folding  (cytoplasm)

16702. KLMA_50616 Misfolding
   KLMA 50616 folding => KLMA 50616 misfolding  (cytoplasm)

16703. KLMA_50616 Misfolding
   KLMA 50616 misfolding => KLMA 50616 subunit  (cytoplasm)

16704. r_KLMA_50616_subunit_degradation
   986 ATP + 986 H2O + KLMA 50616 subunit => 986 H+ + 986 ADP + 986 phosphate + 42 L-glycine + 66 L-serine + 73 L-glutamate + 32 L-glutamine + 61 L-aspartate + 23 L-alanine + 55 L-asparagine + 37 L-arginine + 42 L-threonine + 6 L-cysteine + 2 L-tryptophan + 17 L-methionine + 57 L-leucine + 32 L-valine + 44 L-isoleucine + 75 L-lysine + 26 L-proline + 16 L-histidine + 28 L-phenylalanine + 26 L-tyrosine  (cytoplasm)

16705. KLMA_50618 folding into c
   KLMA 50618 peptide => KLMA 50618 folding  (cytoplasm)

16706. KLMA_50618 Misfolding
   KLMA 50618 folding => KLMA 50618 misfolding  (cytoplasm)

16707. KLMA_50618 Misfolding
   KLMA 50618 misfolding => KLMA 50618 subunit  (cytoplasm)

16708. r_KLMA_50618_subunit_degradation
   798 ATP + 798 H2O + KLMA 50618 subunit => 798 H+ + 798 ADP + 798 phosphate + 17 L-glycine + 58 L-serine + 59 L-glutamate + 19 L-glutamine + 59 L-aspartate + 36 L-alanine + 48 L-asparagine + 28 L-arginine + 31 L-threonine + 7 L-cysteine + 5 L-tryptophan + 15 L-methionine + 44 L-leucine + 17 L-valine + 29 L-isoleucine + 76 L-lysine + 6 L-proline + 10 L-histidine + 25 L-phenylalanine + 26 L-tyrosine  (cytoplasm)

16709. KLMA_60008 folding into c
   KLMA 60008 peptide => KLMA 60008 folding  (cytoplasm)

16710. KLMA_60008 Misfolding
   KLMA 60008 folding => KLMA 60008 misfolding  (cytoplasm)

16711. KLMA_60008 Misfolding
   KLMA 60008 misfolding => KLMA 60008 subunit  (cytoplasm)

16712. r_KLMA_60008_subunit_degradation
   1176 ATP + 1176 H2O + KLMA 60008 subunit => 1176 H+ + 1176 ADP + 1176 phosphate + 33 L-glycine + 66 L-serine + 67 L-glutamate + 26 L-glutamine + 55 L-aspartate + 33 L-alanine + 62 L-asparagine + 50 L-arginine + 45 L-threonine + 6 L-cysteine + 7 L-tryptophan + 30 L-methionine + 110 L-leucine + 36 L-valine + 68 L-isoleucine + 59 L-lysine + 29 L-proline + 20 L-histidine + 64 L-phenylalanine + 40 L-tyrosine  (cytoplasm)

16713. KLMA_60025 folding into c
   KLMA 60025 peptide => KLMA 60025 folding  (cytoplasm)

16714. KLMA_60025 Misfolding
   KLMA 60025 folding => KLMA 60025 misfolding  (cytoplasm)

16715. KLMA_60025 Misfolding
   KLMA 60025 misfolding => KLMA 60025 subunit  (cytoplasm)

16716. r_KLMA_60025_subunit_degradation
   209 ATP + 209 H2O + KLMA 60025 subunit => 209 H+ + 209 ADP + 209 phosphate + 12 L-glycine + 15 L-serine + 11 L-glutamate + 13 L-glutamine + 5 L-aspartate + 9 L-alanine + 6 L-asparagine + 11 L-arginine + 9 L-threonine + 5 L-methionine + 19 L-leucine + 7 L-valine + 7 L-isoleucine + 21 L-lysine + 5 L-proline + 3 L-histidine + L-phenylalanine + 3 L-tyrosine  (cytoplasm)

16717. KLMA_60069 folding into c
   KLMA 60069 peptide => KLMA 60069 folding  (cytoplasm)

16718. KLMA_60069 Misfolding
   KLMA 60069 folding => KLMA 60069 misfolding  (cytoplasm)

16719. KLMA_60069 Misfolding
   KLMA 60069 misfolding => KLMA 60069 subunit  (cytoplasm)

16720. r_KLMA_60069_subunit_degradation
   330 ATP + 330 H2O + KLMA 60069 subunit => 330 H+ + 330 ADP + 330 phosphate + 12 L-glycine + 14 L-serine + 26 L-glutamate + 12 L-glutamine + 12 L-aspartate + 32 L-alanine + 10 L-asparagine + 15 L-arginine + 15 L-threonine + L-cysteine + 5 L-tryptophan + 3 L-methionine + 18 L-leucine + 20 L-valine + 17 L-isoleucine + 8 L-lysine + 16 L-proline + 4 L-histidine + 5 L-phenylalanine + 10 L-tyrosine  (cytoplasm)

16721. KLMA_60146 folding into c
   KLMA 60146 peptide => KLMA 60146 folding  (cytoplasm)

16722. KLMA_60146 Misfolding
   KLMA 60146 folding => KLMA 60146 misfolding  (cytoplasm)

16723. KLMA_60146 Misfolding
   KLMA 60146 misfolding => KLMA 60146 subunit  (cytoplasm)

16724. r_KLMA_60146_subunit_degradation
   462 ATP + 462 H2O + KLMA 60146 subunit => 462 H+ + 462 ADP + 462 phosphate + 17 L-glycine + 24 L-serine + 31 L-glutamate + 16 L-glutamine + 16 L-aspartate + 22 L-alanine + 15 L-asparagine + 17 L-arginine + 13 L-threonine + 9 L-cysteine + 4 L-tryptophan + 12 L-methionine + 24 L-leucine + 19 L-valine + 26 L-isoleucine + 33 L-lysine + 17 L-proline + 12 L-histidine + 16 L-phenylalanine + 14 L-tyrosine  (cytoplasm)

16725. KLMA_60235 folding into c
   KLMA 60235 peptide => KLMA 60235 folding  (cytoplasm)

16726. KLMA_60235 Misfolding
   KLMA 60235 folding => KLMA 60235 misfolding  (cytoplasm)

16727. KLMA_60235 Misfolding
   KLMA 60235 misfolding => KLMA 60235 subunit  (cytoplasm)

16728. r_KLMA_60235_subunit_degradation
   707 ATP + 707 H2O + KLMA 60235 subunit => 707 H+ + 707 ADP + 707 phosphate + 74 L-glycine + 29 L-serine + 32 L-glutamate + 24 L-glutamine + 34 L-aspartate + 34 L-alanine + 21 L-asparagine + 49 L-arginine + 28 L-threonine + 5 L-cysteine + 7 L-tryptophan + 14 L-methionine + 33 L-leucine + 30 L-valine + 36 L-isoleucine + 24 L-lysine + 25 L-proline + 10 L-histidine + 19 L-phenylalanine + 17 L-tyrosine  (cytoplasm)

16729. KLMA_60313 folding into c
   KLMA 60313 peptide => KLMA 60313 folding  (cytoplasm)

16730. KLMA_60313 Misfolding
   KLMA 60313 folding => KLMA 60313 misfolding  (cytoplasm)

16731. KLMA_60313 Misfolding
   KLMA 60313 misfolding => KLMA 60313 subunit  (cytoplasm)

16732. r_KLMA_60313_subunit_degradation
   152 ATP + 152 H2O + KLMA 60313 subunit => 152 H+ + 152 ADP + 152 phosphate + 4 L-glycine + 5 L-serine + 10 L-glutamate + 6 L-glutamine + 3 L-aspartate + 7 L-alanine + 5 L-asparagine + 6 L-arginine + 10 L-threonine + L-tryptophan + 3 L-methionine + 6 L-leucine + 11 L-valine + 14 L-isoleucine + 15 L-lysine + 5 L-proline + 4 L-histidine + L-phenylalanine + 2 L-tyrosine  (cytoplasm)

16733. KLMA_60407 folding into c
   KLMA 60407 peptide => KLMA 60407 folding  (cytoplasm)

16734. KLMA_60407 Misfolding
   KLMA 60407 folding => KLMA 60407 misfolding  (cytoplasm)

16735. KLMA_60407 Misfolding
   KLMA 60407 misfolding => KLMA 60407 subunit  (cytoplasm)

16736. r_KLMA_60407_subunit_degradation
   344 ATP + 344 H2O + KLMA 60407 subunit => 344 H+ + 344 ADP + 344 phosphate + 18 L-glycine + 18 L-serine + 15 L-glutamate + 8 L-glutamine + 18 L-aspartate + 20 L-alanine + 21 L-asparagine + 10 L-arginine + 12 L-threonine + 3 L-tryptophan + 7 L-methionine + 27 L-leucine + 16 L-valine + 19 L-isoleucine + 17 L-lysine + 10 L-proline + 5 L-histidine + 7 L-phenylalanine + 15 L-tyrosine  (cytoplasm)

16737. KLMA_60411 folding into c
   KLMA 60411 peptide => KLMA 60411 folding  (cytoplasm)

16738. KLMA_60411 Misfolding
   KLMA 60411 folding => KLMA 60411 misfolding  (cytoplasm)

16739. KLMA_60411 Misfolding
   KLMA 60411 misfolding => KLMA 60411 subunit  (cytoplasm)

16740. r_KLMA_60411_subunit_degradation
   344 ATP + 344 H2O + KLMA 60411 subunit => 344 H+ + 344 ADP + 344 phosphate + 9 L-glycine + 24 L-serine + 27 L-glutamate + 9 L-glutamine + 14 L-aspartate + 16 L-alanine + 12 L-asparagine + 4 L-arginine + 11 L-threonine + 2 L-cysteine + 2 L-tryptophan + 6 L-methionine + 38 L-leucine + 14 L-valine + 15 L-isoleucine + 24 L-lysine + 7 L-proline + 3 L-histidine + 15 L-phenylalanine + 14 L-tyrosine  (cytoplasm)

16741. KLMA_60430 folding into c
   KLMA 60430 peptide => KLMA 60430 folding  (cytoplasm)

16742. KLMA_60430 Misfolding
   KLMA 60430 folding => KLMA 60430 misfolding  (cytoplasm)

16743. KLMA_60430 Misfolding
   KLMA 60430 misfolding => KLMA 60430 subunit  (cytoplasm)

16744. r_KLMA_60430_subunit_degradation
   659 ATP + 659 H2O + KLMA 60430 subunit => 659 H+ + 659 ADP + 659 phosphate + 12 L-glycine + 45 L-serine + 31 L-glutamate + 23 L-glutamine + 41 L-aspartate + 23 L-alanine + 25 L-asparagine + 21 L-arginine + 28 L-threonine + 4 L-cysteine + 2 L-tryptophan + 12 L-methionine + 68 L-leucine + 32 L-valine + 28 L-isoleucine + 39 L-lysine + 15 L-proline + 16 L-histidine + 17 L-phenylalanine + 26 L-tyrosine  (cytoplasm)

16745. KLMA_60438 folding into c
   KLMA 60438 peptide => KLMA 60438 folding  (cytoplasm)

16746. KLMA_60438 Misfolding
   KLMA 60438 folding => KLMA 60438 misfolding  (cytoplasm)

16747. KLMA_60438 Misfolding
   KLMA 60438 misfolding => KLMA 60438 subunit  (cytoplasm)

16748. r_KLMA_60438_subunit_degradation
   295 ATP + 295 H2O + KLMA 60438 subunit => 295 H+ + 295 ADP + 295 phosphate + 10 L-glycine + 10 L-serine + 21 L-glutamate + 11 L-glutamine + 10 L-aspartate + 25 L-alanine + 13 L-asparagine + 16 L-arginine + 13 L-threonine + L-cysteine + L-tryptophan + 5 L-methionine + 14 L-leucine + 21 L-valine + 20 L-isoleucine + 16 L-lysine + 8 L-proline + 3 L-histidine + 6 L-phenylalanine + 4 L-tyrosine  (cytoplasm)

16749. KLMA_60491 folding into c
   KLMA 60491 peptide => KLMA 60491 folding  (cytoplasm)

16750. KLMA_60491 Misfolding
   KLMA 60491 folding => KLMA 60491 misfolding  (cytoplasm)

16751. KLMA_60491 Misfolding
   KLMA 60491 misfolding => KLMA 60491 subunit  (cytoplasm)

16752. r_KLMA_60491_subunit_degradation
   135 ATP + 135 H2O + KLMA 60491 subunit => 135 H+ + 135 ADP + 135 phosphate + 9 L-glycine + 8 L-serine + 11 L-glutamate + 10 L-aspartate + 27 L-alanine + 2 L-asparagine + 3 L-threonine + L-tryptophan + 3 L-methionine + 9 L-leucine + 6 L-valine + 3 L-isoleucine + 5 L-lysine + 2 L-proline + L-histidine + 4 L-phenylalanine + L-tyrosine  (cytoplasm)

16753. KLMA_60504 folding into c
   KLMA 60504 peptide => KLMA 60504 folding  (cytoplasm)

16754. KLMA_60504 Misfolding
   KLMA 60504 folding => KLMA 60504 misfolding  (cytoplasm)

16755. KLMA_60504 Misfolding
   KLMA 60504 misfolding => KLMA 60504 subunit  (cytoplasm)

16756. r_KLMA_60504_subunit_degradation
   156 ATP + 156 H2O + KLMA 60504 subunit => 156 H+ + 156 ADP + 156 phosphate + 2 L-glycine + 5 L-serine + 9 L-glutamate + 11 L-glutamine + L-aspartate + 12 L-alanine + 4 L-asparagine + 12 L-arginine + 6 L-threonine + 2 L-methionine + 13 L-leucine + 7 L-valine + 6 L-isoleucine + 21 L-lysine + 4 L-proline + 2 L-phenylalanine + 4 L-tyrosine  (cytoplasm)

16757. KLMA_60532 folding into c
   KLMA 60532 peptide => KLMA 60532 folding  (cytoplasm)

16758. KLMA_60532 Misfolding
   KLMA 60532 folding => KLMA 60532 misfolding  (cytoplasm)

16759. KLMA_60532 Misfolding
   KLMA 60532 misfolding => KLMA 60532 subunit  (cytoplasm)

16760. r_KLMA_60532_subunit_degradation
   258 ATP + 258 H2O + KLMA 60532 subunit => 258 H+ + 258 ADP + 258 phosphate + 14 L-glycine + 12 L-serine + 11 L-glutamate + 2 L-glutamine + 4 L-aspartate + 22 L-alanine + 5 L-asparagine + 16 L-arginine + 6 L-threonine + L-tryptophan + 3 L-methionine + 19 L-leucine + 21 L-valine + 5 L-isoleucine + 28 L-lysine + 8 L-proline + 5 L-histidine + 8 L-phenylalanine + 10 L-tyrosine  (cytoplasm)

16761. KLMA_60540 folding into c
   KLMA 60540 peptide => KLMA 60540 folding  (cytoplasm)

16762. KLMA_60540 Misfolding
   KLMA 60540 folding => KLMA 60540 misfolding  (cytoplasm)

16763. KLMA_60540 Misfolding
   KLMA 60540 misfolding => KLMA 60540 subunit  (cytoplasm)

16764. r_KLMA_60540_subunit_degradation
   248 ATP + 248 H2O + KLMA 60540 subunit => 248 H+ + 248 ADP + 248 phosphate + 12 L-glycine + 9 L-serine + 12 L-glutamate + 8 L-glutamine + 10 L-aspartate + 6 L-alanine + 12 L-asparagine + 12 L-arginine + 13 L-threonine + L-cysteine + 2 L-methionine + 10 L-leucine + 27 L-valine + 18 L-isoleucine + 20 L-lysine + 4 L-proline + 4 L-histidine + 6 L-phenylalanine + 6 L-tyrosine  (cytoplasm)

16765. KLMA_70037 folding into c
   KLMA 70037 peptide => KLMA 70037 folding  (cytoplasm)

16766. KLMA_70037 Misfolding
   KLMA 70037 folding => KLMA 70037 misfolding  (cytoplasm)

16767. KLMA_70037 Misfolding
   KLMA 70037 misfolding => KLMA 70037 subunit  (cytoplasm)

16768. r_KLMA_70037_subunit_degradation
   286 ATP + 286 H2O + KLMA 70037 subunit => 286 H+ + 286 ADP + 286 phosphate + 13 L-glycine + 11 L-serine + 13 L-glutamate + 7 L-glutamine + 10 L-aspartate + 19 L-alanine + 9 L-asparagine + 22 L-arginine + 8 L-threonine + 3 L-cysteine + 2 L-tryptophan + 6 L-methionine + 15 L-leucine + 12 L-valine + 13 L-isoleucine + 24 L-lysine + 10 L-proline + 5 L-histidine + 10 L-phenylalanine + 9 L-tyrosine  (cytoplasm)

16769. KLMA_70068 signal peptide recognition
   KLMA 70068 peptide => KLMA 70068 translocate 1  (cytoplasm)

16770. KLMA_70068 signal peptide recognition
   KLMA 70068 translocate 1 => KLMA 70068 translocate 2  (cytoplasm)

16771. Biding of KLMA_70068-SRPC-SRC to the translocator SEC61C SRCPC and SRC dissociation
   2 H2O + 2 GTP + KLMA 70068 translocate 2 => H+ + 2 phosphate + 2 GDP + KLMA 70068 translocate 3  (cytoplasm)

16772. Biding of KLMA_70068-SRPC-SRC to the translocator SEC61C alternative SRCPC and SRC dissociation
   2 H2O + 2 GTP + KLMA 70068 translocate 2 => H+ + 2 phosphate + 2 GDP + KLMA 70068 translocate 3  (cytoplasm)

16773. KLMA_70070 folding into c
   KLMA 70070 peptide => KLMA 70070 folding  (cytoplasm)

16774. KLMA_70070 Misfolding
   KLMA 70070 folding => KLMA 70070 misfolding  (cytoplasm)

16775. KLMA_70070 Misfolding
   KLMA 70070 misfolding => KLMA 70070 subunit  (cytoplasm)

16776. r_KLMA_70070_subunit_degradation
   525 ATP + 525 H2O + KLMA 70070 subunit => 525 H+ + 525 ADP + 525 phosphate + 13 L-glycine + 47 L-serine + 31 L-glutamate + 18 L-glutamine + 31 L-aspartate + 21 L-alanine + 21 L-asparagine + 31 L-arginine + 17 L-threonine + 8 L-cysteine + L-tryptophan + 12 L-methionine + 37 L-leucine + 16 L-valine + 20 L-isoleucine + 25 L-lysine + 13 L-proline + 15 L-histidine + 13 L-phenylalanine + 15 L-tyrosine  (cytoplasm)